EMBL GEMs Porphyromonas asaccharolytica DSM 20707: Riboflavin metabolism
Organism: Porphyromonas asaccharolytica DSM 20707
3 reactions and 2 genes.
The model file names no subsystems; reactions are grouped by the subsystem or pathway that their identifiers have in BiGG, VMH, KEGG or MetaCyc, so a group may be only a fragment of its pathway.

- FMN + H2O -> Phosphate + Riboflavin in the cytosol. ACP1 FMN (EC 3.1.3.2), encoded by surE [WP_004330565_1].
- GTP + 3 H2O -> Formate + 2 H+ + Diphosphate + 2 5 Diamino 6 hydroxy 4 5 phosphoribosylamino pyrimidine in the cytosol. GTP cyclohydrolase II, encoded by PORAS_RS07970 [WP_004331412_1].
- H+ + H2O + 2 5 Diamino 6 hydroxy 4 5 phosphoribosylamino pyrimidine -> 5-Amino-6-(5'-phosphoribosylamino)uracil + Ammonium in the cytosol. Diaminohydroxyphosphoribosylaminopyrimidine deaminase, no gene assigned.

Genes: surE, PORAS_RS07970